Path2Models BMID000000140656: Butanoate metabolism
Organism: Clostridium difficile (strain 630)
30 reactions and 53 genes.
The model assigns no subsystems; reactions are grouped by the KEGG pathway of their KEGG reaction, so a group may be only a fragment of its pathway. Arrows are two-way because the pipeline did not curate directions.

1. Butanoyl-CoA:oxygen 2-oxidoreductase, EC 1.3.3.6, 1.3.8.1, 1.3.8.7, 1.3.99.-, 1.3.99.2, 1.3.99.3
   H(+) + crotonoyl-CoA(4-) + FADH2 <-> H(+) + butanoyl-CoA + FAD  (intracellular)
   Genes: CD630_03990 or CD630_10540

2. Butanoyl-CoA:(acceptor) 2,3-oxidoreductase, EC 1.3.1.44, 1.3.8.1, 1.3.99.2
   H(+) + NADH(2-) + crotonoyl-CoA(4-) <-> butanoyl-CoA + NAD(+)  (intracellular)
   Genes: CD630_03990 or CD630_10540

3. butanoyl-CoA:phosphate butanoyltransferase, EC 2.3.1.19
   CoA + butanoyl phosphate(2-) <-> butanoyl-CoA + phosphate  (intracellular)
   Genes: CD630_01120 or CD630_07150 or MetaCyc_GJFE_217_MONOMER or MetaCyc_GJFE_852_MONOMER or MetaCyc_GJFE_2639_MONOMER

4. butanal:NAD+ oxidoreductase (CoA-acylating), EC 1.2.1.10, 1.2.1.57
   H(+) + NADH(2-) + butanoyl-CoA <-> butanal + CoA + NAD(+)  (intracellular)
   Genes: CD630_03340 or CD630_29660

5. R03545, EC 1.1.1.-
   H(+) + butanal + NADPH <-> butan-1-ol + NADP(+)  (intracellular)

6. R03544, EC 1.1.1.-
   H(+) + NADH(2-) + butanal <-> butan-1-ol + NAD(+)  (intracellular)

7. (R)-3-Hydroxybutanoate:NAD+ oxidoreductase, EC 1.1.1.30
   (R)-3-hydroxybutanoate + NAD(+) <-> H(+) + NADH(2-) + acetoacetate  (intracellular)
   Genes: CD630_26790 or MetaCyc_GJFE_2902_MONOMER

8. (S)-3-hydroxy-3-methylglutaryl-CoA acetoacetate-lyase (acetyl-CoA-forming), EC 4.1.3.4
   acetoacetate + acetyl-CoA(4-) <-> (3S)-3-hydroxy-3-methylglutaryl-CoA(5-)  (intracellular)
   Genes: CD630_07970 or MetaCyc_GJFE_936_MONOMER

9. 4-Hydroxybutanoate:NAD+ oxidoreductase, EC 1.1.1.61
   H(+) + NADH(2-) + 4-oxobutanoate <-> 4-hydroxybutyrate + NAD(+)  (intracellular)
   Genes: CD630_23380 or MetaCyc_GJFE_2554_MONOMER

10. acetyl-CoA: 4-hydroxybutanoate CoA transferase, EC 2.8.3.-
   acetyl-CoA(4-) + 4-hydroxybutyrate <-> 4-hydroxybutyryl-CoA(4-) + acetate  (intracellular)
   Genes: MetaCyc_GJFE_2555_MONOMER

11. 4-hydroxybutanoyl-CoA hydro-lyase, EC 4.2.1.120
   H2O + vinylacetyl-CoA(4-) <-> 4-hydroxybutyryl-CoA(4-)  (intracellular)
   Genes: CD630_23410 or MetaCyc_GJFE_2557_MONOMER

12. Butanoyl-CoA:acetate CoA-transferase, EC 2.8.3.8
   acetyl-CoA(4-) + butyrate <-> butanoyl-CoA + acetate  (intracellular)
   Genes: CD630_26770 or CD630_26780 or MetaCyc_GJFE_2555_MONOMER

13. Butanoate:CoA ligase (AMP-forming), EC 6.2.1.2, 6.2.1.30
   diphosphate(3-) + AMP + butanoyl-CoA <-> CoA + ATP + butyrate  (intracellular)
   Genes: CD630_26770 or CD630_26780

14. ATP:butanoate 1-phosphotransferase, EC 2.7.2.7
   ATP + butyrate <-> butanoyl phosphate(2-) + ADP  (intracellular)
   Genes: CD630_01130 or CD630_23790 or CD630_24260 or MetaCyc_GJFE_218_MONOMER or MetaCyc_GJFE_2593_MONOMER or MetaCyc_GJFE_2640_MONOMER

15. butanoyl-CoA:NADP+ 2,3-oxidoreductase, EC 1.3.1.86
   H(+) + crotonoyl-CoA(4-) + NADPH <-> butanoyl-CoA + NADP(+)  (intracellular)
   Genes: MetaCyc_GJFE_1205_MONOMER

16. butanal:NADP+ oxidoreductase (CoA-acylating), EC 1.2.1.10, 1.2.1.57
   H(+) + butanoyl-CoA + NADPH <-> butanal + CoA + NADP(+)  (intracellular)

17. (S)-3-Hydroxybutanoyl-CoA:NADP+ oxidoreductase, EC 1.1.1.157, 1.1.1.35
   H(+) + acetoacetyl-CoA(4-) + NADPH <-> (S)-3-hydroxybutanoyl-CoA(4-) + NADP(+)  (intracellular)
   Genes: CD630_10580

18. (S)-3-Hydroxybutanoyl-CoA hydro-lyase, EC 4.2.1.-, 4.2.1.116, 4.2.1.17, 4.2.1.55
   H2O + crotonoyl-CoA(4-) <-> (S)-3-hydroxybutanoyl-CoA(4-)  (intracellular)
   Genes: CD630_08000 or CD630_10570 or MetaCyc_GJFE_1208_MONOMER

19. (S)-3-Hydroxybutanoyl-CoA:NAD+ oxidoreductase, EC 1.1.1.157, 1.1.1.211, 1.1.1.35
   H(+) + NADH(2-) + acetoacetyl-CoA(4-) <-> (S)-3-hydroxybutanoyl-CoA(4-) + NAD(+)  (intracellular)
   Genes: CD630_10580

20. Succinate-semialdehyde:NAD+ oxidoreductase, EC 1.2.1.16, 1.2.1.24
   2 H(+) + NADH(2-) + succinate(2-) <-> 4-oxobutanoate + H2O + NAD(+)  (intracellular)
   Genes: MetaCyc_GJFE_713_MONOMER

21. 4-aminobutanoate:2-oxoglutarate aminotransferase, EC 2.6.1.19
   4-oxobutanoate + L-glutamate <-> 4-aminobutanoate + 2-oxoglutarate  (intracellular)
   Genes: CD630_21580 or MetaCyc_GJFE_2367_MONOMER

22. 4-aminobutyrate transaminase (pyruvate dependent), EC 2.6.1.-, 2.6.1.96
   4-oxobutanoate + L-alanine zwitterion <-> 4-aminobutanoate + pyruvate  (intracellular)
   Genes: CD630_21580

23. pyruvate:pyruvate acetaldehydetransferase (decarboxylating), EC 2.2.1.6, 4.1.3.18
   H(+) + 2 pyruvate <-> CO(2) + 2-acetyllactate  (intracellular)
   Genes: CD630_15660 or MetaCyc_GJFE_1739_MONOMER

24. pyruvate:ferredoxin 2-oxidoreductase (CoA-acetylating), EC 1.2.7.-, 1.2.7.1
   H(+) + CO(2) + reduced ferredoxin + acetyl-CoA(4-) <-> CoA + oxidized ferredoxin + pyruvate  (intracellular)
   Genes: CD630_26820 or CD630_00360 or CD630_00370 or CD630_00380 or CD630_00390 or CD630_07230 or CD630_07590 or CD630_11200 or CD630_32820 or MetaCyc_GJFE_223_MONOMER

25. Acetyl-CoA:formate C-acetyltransferase, EC 1.97.1.4, 2.3.1.54
   CoA + pyruvate <-> acetyl-CoA(4-) + formate  (intracellular)
   Genes: CD630_07590 or CD630_11200 or CD630_32820 or CD630_00360 or CD630_00370 or CD630_00380 or CD630_00390 or CD630_07230 or MetaCyc_GJFE_898_MONOMER or MetaCyc_GJFE_3526_MONOMER

26. Acetyl-CoA:acetyl-CoA C-acetyltransferase, EC 2.3.1.16, 2.3.1.9
   CoA + acetoacetyl-CoA(4-) <-> 2 acetyl-CoA(4-)  (intracellular)
   Genes: CD630_10590 or CD630_26760

27. Succinate-semialdehyde:NADP+ oxidoreductase, EC 1.2.1.16, 1.2.1.79
   2 H(+) + succinate(2-) + NADPH <-> 4-oxobutanoate + H2O + NADP(+)  (intracellular)
   Genes: MetaCyc_GJFE_2558_MONOMER or MetaCyc_GJFE_713_MONOMER

28. (3R)-3-Hydroxybutanoyl-CoA hydro-lyase, EC 1.1.1.36, 4.2.1.55
   H2O + crotonoyl-CoA(4-) <-> (R)-3-hydroxybutanoyl-CoA(4-)  (intracellular)
   Genes: CD630_08000 or CD630_10570 or MetaCyc_GJFE_939_MONOMER or MetaCyc_GJFE_1208_MONOMER

29. Vinylacetyl-CoA delta3-delta2-isomerase, EC 5.3.3.3
   crotonoyl-CoA(4-) <-> vinylacetyl-CoA(4-)  (intracellular)
   Genes: CD630_23410 or MetaCyc_GJFE_2557_MONOMER

30. R03937, EC 4.2.1.-
   4 H(+) + H2O + trans-glutaconyl-CoA <-> 3 H(+) + 2-Hydroxyglutaryl-CoA  (intracellular)
   Genes: CD630_17490

Genes: CD630_03990, CD630_10540, CD630_10590, CD630_26760, CD630_07970, MetaCyc_GJFE_936_MONOMER, CD630_26790, MetaCyc_GJFE_2902_MONOMER, CD630_21580, MetaCyc_GJFE_2367_MONOMER, CD630_15660, MetaCyc_GJFE_1739_MONOMER, CD630_10580, CD630_07590, CD630_11200, CD630_32820, CD630_00360, CD630_00370, CD630_00380, CD630_00390, CD630_07230, MetaCyc_GJFE_898_MONOMER, MetaCyc_GJFE_3526_MONOMER, CD630_08000, CD630_10570, MetaCyc_GJFE_939_MONOMER, MetaCyc_GJFE_1208_MONOMER, CD630_23410, MetaCyc_GJFE_2557_MONOMER, CD630_23380, MetaCyc_GJFE_2554_MONOMER, CD630_01120, CD630_07150, MetaCyc_GJFE_217_MONOMER, MetaCyc_GJFE_852_MONOMER, MetaCyc_GJFE_2639_MONOMER, CD630_03340, CD630_29660, CD630_26770, CD630_26780, MetaCyc_GJFE_2555_MONOMER, CD630_01130, CD630_23790, CD630_24260, MetaCyc_GJFE_218_MONOMER, MetaCyc_GJFE_2593_MONOMER, MetaCyc_GJFE_2640_MONOMER, CD630_17490, CD630_26820, MetaCyc_GJFE_223_MONOMER, MetaCyc_GJFE_2558_MONOMER, MetaCyc_GJFE_713_MONOMER, MetaCyc_GJFE_1205_MONOMER